AGORA2 Staphylococcus aureus subsp aureus 58 424: genome-scale metabolic model of Staphylococcus aureus subsp aureus 58 424 (version 2.01)
AGORA2 reconstructs the metabolism of human-associated microbes: drafts from KBase/ModelSEED refined with the DEMETER pipeline (Heinken et al. 2023, PMID 36658342).

The model has 1379 reactions, 1153 metabolites and 819 genes. Metabolites by compartment: cytosol 991, extracellular space 162.

Subsystems (reactions, genes):
- Transport, extracellular: 184, 144
- Exchange/demand reaction: 179, 110
- Glycerophospholipid metabolism: 160, 21
- Fatty acid synthesis: 119, 9
- Cell wall biosynthesis: 74, 32
- Nucleotide interconversion: 65, 30
- Valine, leucine, and isoleucine metabolism: 34, 26
- Glycolysis/gluconeogenesis: 31, 32
- Ubiquinone and other terpenoid-quinone biosynthesis: 24, 11
- Folate metabolism: 24, 18
- Pyrimidine synthesis: 23, 14
- Citric acid cycle: 22, 21
- Arginine and proline metabolism: 22, 26
- Pyruvate metabolism: 22, 28
- Glycine, serine, alanine, and threonine metabolism: 21, 22
- Pentose phosphate pathway: 20, 19
- Methionine and cysteine metabolism: 19, 20
- Peptide metabolism: 18, 3
- Histidine metabolism: 17, 16
- Reactions with no subsystem: 14, 19
- Aminosugar metabolism: 13, 16
- Vitamin B2 metabolism: 13, 12
- Vitamin B12 metabolism: 11, 3
- CoA synthesis: 11, 10
- Purine synthesis: 11, 12
- Phenylalanine metabolism: 11, 11
- Purine catabolism: 10, 9
- Heme synthesis: 10, 10
- Pyrimidine catabolism: 10, 4
- NAD metabolism: 10, 8
- Galactose metabolism: 9, 6
- Tryptophan metabolism: 9, 14
- Fatty acid oxidation: 9, 8
- Thiamine metabolism: 9, 9
- Alanine and aspartate metabolism: 8, 9
- Lysine metabolism: 7, 7
- Urea cycle: 7, 7
- Glutamate metabolism: 7, 8
- Terpenoid backbone biosynthesis: 7, 5
- Glyoxylate and dicarboxylate metabolism: 7, 10
- Glutathione metabolism: 6, 4
- Cholesterol metabolism: 6, 5
- Fructose and mannose metabolism: 6, 6
- Propanoate metabolism: 5, 7
- Squalene and cholesterol synthesis: 5, 5
- Starch and sucrose metabolism: 5, 4
- Unassigned: 5, 4
- Beta-alanine metabolism: 4, 3
- Drug metabolism: 4, 3
- Butanoate metabolism: 4, 5
- Nucleotide salvage pathway: 4, 4
- Biotin metabolism: 4, 5
- Pentose and glucuronate interconversions: 3, 3
- Tetrahydrobiopterin metabolism: 3, 2
- Naphthalene degradation: 3, 1
- Inositol phosphate metabolism: 3, 1
- Tyrosine metabolism: 3, 4
- ROS detoxification: 3, 8
- Polycyclic aromatic hydrocarbon degradation: 2, 1
- Vitamin B6 metabolism: 2, 3
- Aminobenzoate degradation: 2, 2
- Methane metabolism: 2, 2
- Oxidative phosphorylation: 2, 5
- tRNA Charging: 2, 2
- Nitrogen metabolism: 2, 1
- Sulfur metabolism: 2, 5
- Benzoate degradation: 1, 1
- Miscellaneous: 1, 0
- Selenoamino acid metabolism: 1, 1
- Biosynthesis of siderophore group nonribosomal peptides: 1, 1
- Lipoate metabolism: 1, 2
- Others: 1, 1